One subsystem of AGORA2 Escherichia coli O104 H4 str 11 4623, a genome-scale metabolic model of Escherichia coli O104 H4 str 11 4623, version 2.01: 20 reactions and 27 genes.

1. L-aspartate oxidase, EC 1.4.3.16
   L-aspartate + Water + O2 => Hydrogen peroxide + Ammonium + Oxaloacetate  (cytosol)
   Genes: WP_001094498.1 or EUJG_RS16025

2. L-aspartate oxidase, EC 1.4.3.16
   L-aspartate + Fumarate => proton + Iminoaspartate + Succinate  (cytosol)

3. quinolinate synthase, EC 4.1.99.-
   Dihydroxyacetone phosphate + Iminoaspartate => 2 Water + hydrogenphosphate + quinolinate(2-)  (cytosol)
   Genes: 1068616.3.4814.peg

4. Nicotinate-Nucleotide Diphosphorylase (Carboxylating), EC 2.4.2.19
   2 proton + 5-Phospho-alpha-D-ribose 1-diphosphate + quinolinate(2-) => Carbon dioxide + Nicotinate D-ribonucleotide + Diphosphate  (cytosol)
   Genes: 1068616.3.4173.peg

5. Nicotinate-Nucleotide Adenylyltransferase, EC 2.7.7.1, 2.7.7.18
   ATP + proton + Nicotinate D-ribonucleotide => Deamino-NAD+ + Diphosphate  (cytosol)
   Genes: 1068616.3.4717.peg

6. NAD synthase (nh3), EC 6.3.1.5, 6.3.5.1
   ATP + Deamino-NAD+ + Ammonium => AMP + proton + Nicotinamide adenine dinucleotide + Diphosphate  (cytosol)
   Genes: 1068616.3.994.peg

7. NAD Synthase (Glutamine-Hydrolysing), EC 6.3.5.1
   ATP + Deamino-NAD+ + L-glutamine + Water => AMP + L-glutamate + proton + Nicotinamide adenine dinucleotide + Diphosphate  (cytosol)
   Genes: WP_000970109.1

8. Nicotinate-nucleotide dimethylbenzimidazole phosphoribosyltransferase, EC 2.4.2.21
   5,6-Dimethylbenzimidazole + Nicotinate D-ribonucleotide => N1-(5-Phospho-alpha-D-ribosyl)-5,6-dimethylbenzimidazole + proton + Nicotinate  (cytosol)
   Genes: EUJG_RS18985 or WP_001193802.1

9. NAPRTase, EC 2.4.2.11
   proton + Nicotinate + 5-Phospho-alpha-D-ribose 1-diphosphate => Nicotinate D-ribonucleotide + Diphosphate  (cytosol)
   Genes: EUJG_RS01355 or WP_001297200.1

10. Nicotinate D-Ribonucleotide Phosphohydrolase, EC 3.1.3.-, 3.1.3.5
   Water + Nicotinate D-ribonucleotide => Nicotinate D-ribonucleoside + hydrogenphosphate  (cytosol)
   Genes: EUJG_RS03720

11. nucleotide phosphatase, EC 2.4.2.1
   proton + Nicotinate + alpha-D-Ribose 1-phosphate <=> Nicotinate D-ribonucleoside + hydrogenphosphate  (cytosol)
   Genes: EUJG_RS06185 or (WP_000084573.1 or WP_000224877.1)

12. L-aspartate oxidase, EC 1.4.3.16
   L-aspartate + O2 => Hydrogen peroxide + proton + Iminoaspartate  (cytosol)
   Genes: 1068616.3.1952.peg

13. NAD Kinase, EC 2.7.1.23
   ATP + Nicotinamide adenine dinucleotide => ADP + proton + Nicotinamide adenine dinucleotide phosphate  (cytosol)
   Genes: EUJG_RS15845

14. NAD kinase (dTTP), EC 2.7.1.23
   dTTP + Nicotinamide adenine dinucleotide => dTDP + proton + Nicotinamide adenine dinucleotide phosphate  (cytosol)
   Genes: EUJG_RS15845

15. NADP phosphatase, EC 3.1.3.-, 3.1.3.1, 3.1.3.2
   Water + Nicotinamide adenine dinucleotide phosphate => Nicotinamide adenine dinucleotide + hydrogenphosphate  (cytosol)
   Genes: WP_001299673.1

16. nicotinamide-nucleotide adenylyltransferase, EC 2.7.7.1, 2.7.7.18
   ATP + proton + NMN => Nicotinamide adenine dinucleotide + Diphosphate  (cytosol)
   Genes: EUJG_RS06155 or EUJG_RS03045

17. NMN phosphatase, EC 3.1.3.2
   ADP + proton + NMN => ATP + N-Ribosylnicotinamide  (cytosol)
   Genes: EUJG_RS06155 or EUJG_RS06000

18. Purine-Nucleoside Phosphorylase, EC 2.4.2.-, 2.4.2.1
   hydrogenphosphate + N-Ribosylnicotinamide <=> proton + Nicotinamide + alpha-D-Ribose 1-phosphate  (cytosol)
   Genes: EUJG_RS06185 or (WP_000224877.1 or WP_000084573.1)

19. nicotinamidase, EC 3.5.1.19
   Water + Nicotinamide => Nicotinate + Ammonium  (cytosol)
   Genes: EUJG_RS20470

20. NAD(P) transhydrogenase (B-specific), EC 1.6.1.1
   Nicotinamide adenine dinucleotide + Nicotinamide adenine dinucleotide phosphate - reduced <=> Nicotinamide adenine dinucleotide - reduced + Nicotinamide adenine dinucleotide phosphate  (cytosol)
   Genes: (EUJG_RS08480 or WP_001120810.1) or EUJG_RS21550 or (EUJG_RS21555 or WP_000014036.1)

Genes: WP_001094498.1, EUJG_RS16025, 1068616.3.1952.peg, EUJG_RS15845, WP_001299673.1, 1068616.3.994.peg, WP_000970109.1, EUJG_RS01355, WP_001297200.1, EUJG_RS06155, EUJG_RS03045, EUJG_RS06000, EUJG_RS20470, 1068616.3.4717.peg, EUJG_RS18985, WP_001193802.1, 1068616.3.4173.peg, EUJG_RS06185, WP_000084573.1, WP_000224877.1, EUJG_RS03720, 1068616.3.4814.peg, EUJG_RS08480, WP_001120810.1, EUJG_RS21550, EUJG_RS21555, WP_000014036.1

Subsystem: NAD metabolism